Pathway: Metabolic pathways - Thiomicrorhabdus immobilis (part 4 of 5)
KEGG pathway tib01100
Organism: Thiomicrorhabdus immobilis (Prokaryotes > Bacteria > other Gammaproteobacteria > Thiomicrorhabdus)
Derived from the reference map by orthology, which does not show that the pathway is active here.

C5 isoprenoid biosynthesis, mevalonate pathway (module M00095, partly present):
5) (R)-5-Phosphomevalonate <=> (R)-5-Diphosphomevalonate. Reaction R03245. No gene is listed for this step.
6) (R)-5-Diphosphomevalonate <=> Isopentenyl diphosphate. ATP + (R)-5-Diphosphomevalonate <=> ADP + Orthophosphate + Isopentenyl diphosphate + CO2 (R01121, EC 4.1.1.33). Catalysed by diphosphomevalonate decarboxylase: THMIRHAM_16960.
7) Isopentenyl diphosphate <=> Dimethylallyl diphosphate (R01123, EC 5.3.3.2). Catalysed by isopentenyl-diphosphate Delta-isomerase: fni (THMIRHAM_16920).

Adenine ribonucleotide degradation, AMP => Urate (module M00958, partly present):
1) AMP <=> IMP. Reaction R00181. No gene is listed for this step.
2) IMP <=> Inosine. IMP + H2O <=> Inosine + Orthophosphate (R01126, EC 3.1.3.5, 3.1.3.-). Catalysed by 5'/3'-nucleotidase: surE (THMIRHAM_11980); GMP/IMP 5'-nucleotidase: THMIRHAM_18360.
3) From the substrate of step 1: AMP <=> Adenosine. AMP + H2O <=> Adenosine + Orthophosphate (R00183, EC 3.1.3.5). Catalysed by 5'/3'-nucleotidase: surE.
4) Adenosine <=> Inosine. Adenosine + H2O <=> Inosine + Ammonia (R01560, EC 3.5.4.4). Catalysed by purine-nucleoside/S-methyl-5'-thioadenosine phosphorylase / adenosine deaminase: THMIRHAM_13300.
5) Inosine <=> Hypoxanthine. Inosine + Orthophosphate <=> Hypoxanthine + alpha-D-Ribose 1-phosphate (R01863, EC 2.4.2.1). Catalysed by purine-nucleoside/S-methyl-5'-thioadenosine phosphorylase / adenosine deaminase: THMIRHAM_13300; purine/pyrimidine-nucleoside phosphorylase: THMIRHAM_15370.
6) Hypoxanthine <=> Xanthine. Reaction R01768 or R01769. No gene is listed for this step.
7) Xanthine <=> Urate. Reaction R02103 or R02107. No gene is listed for this step.

Isoleucine biosynthesis, pyruvate => 2-oxobutanoate (module M00535, partly present):
1) Pyruvate <=> (R)-2-Methylmalate. Reaction R07399. No gene is listed for this step.
2) (R)-2-Methylmalate <=> 2-Methylmaleate. (R)-2-Methylmalate <=> 2-Methylmaleate + H2O (R03896, EC 4.2.1.35). Catalysed by 3-isopropylmalate/(R)-2-methylmalate dehydratase large subunit: leuC; 3-isopropylmalate/(R)-2-methylmalate dehydratase small subunit: leuD.
3) 2-Methylmaleate <=> D-erythro-3-Methylmalate. 2-Methylmaleate + H2O <=> D-erythro-3-Methylmalate (R03898, EC 4.2.1.35). Catalysed by 3-isopropylmalate/(R)-2-methylmalate dehydratase large subunit: leuC; 3-isopropylmalate/(R)-2-methylmalate dehydratase small subunit: leuD.
4) D-erythro-3-Methylmalate <=> 2-Oxobutanoate. 2-Oxobutanoate + CO2 + NADH + H+ <=> D-erythro-3-Methylmalate + NAD+ (R00994, EC 1.1.1.85). Catalysed by 3-isopropylmalate dehydrogenase: leuB.

Cysteine biosynthesis, methionine => cysteine (module M00609, partly present):
1) L-Methionine <=> S-Adenosyl-L-methionine. Orthophosphate + Diphosphate + S-Adenosyl-L-methionine <=> ATP + L-Methionine + H2O (R00177, EC 2.5.1.6). Catalysed by S-adenosylmethionine synthetase: metK (THMIRHAM_18870).
2) S-Adenosyl-L-methionine <=> S-Adenosyl-L-homocysteine. Reaction R10404. No gene is listed for this step.
3) S-Adenosyl-L-homocysteine <=> S-Ribosyl-L-homocysteine. S-Adenosyl-L-homocysteine + H2O <=> S-Ribosyl-L-homocysteine + Adenine (R00194, EC 3.2.2.9). Catalysed by adenosylhomocysteine nucleosidase: mtnN (THMIRHAM_21850).
4) S-Ribosyl-L-homocysteine <=> L-Homocysteine. S-Ribosyl-L-homocysteine <=> (S)-4,5-Dihydroxypentane-2,3-dione + L-Homocysteine (R01291, EC 4.4.1.21). Catalysed by S-ribosylhomocysteine lyase: luxS (THMIRHAM_21840).
5) L-Homocysteine <=> L-Cystathionine. Reaction R10305. No gene is listed for this step.
6) L-Cystathionine <=> L-Cysteine. Reaction R01001. No gene is listed for this step.

Thiamine salvage pathway, HMP/HET => TMP (module M00899, partly present):
1) 5-(2-Hydroxyethyl)-4-methylthiazole <=> 4-Methyl-5-(2-phosphooxyethyl)thiazole. Reaction R04448. No gene is listed for this step.
2) New starting compound: 4-Amino-5-hydroxymethyl-2-methylpyrimidine <=> 4-Amino-2-methyl-5-(phosphooxymethyl)pyrimidine. ATP + 4-Amino-5-hydroxymethyl-2-methylpyrimidine <=> ADP + 4-Amino-2-methyl-5-(phosphooxymethyl)pyrimidine (R03471, EC 2.7.1.49). Catalysed by hydroxymethylpyrimidine/phosphomethylpyrimidine kinase: THMIRHAM_01300.
3) 4-Amino-2-methyl-5-(phosphooxymethyl)pyrimidine <=> 4-Amino-5-hydroxymethyl-2-methylpyrimidine diphosphate. Reaction R04509 (THMIRHAM_01300), as in step 7 of module M00895.
4) 4-Amino-5-hydroxymethyl-2-methylpyrimidine diphosphate + 4-Methyl-5-(2-phosphooxyethyl)thiazole <=> Thiamin monophosphate. 4-Amino-5-hydroxymethyl-2-methylpyrimidine diphosphate + 4-Methyl-5-(2-phosphooxyethyl)thiazole <=> Diphosphate + Thiamin monophosphate (R03223, EC 2.5.1.3). Catalysed by thiamine-phosphate pyrophosphorylase: thiE.

Serine biosynthesis, glycerate-3P => serine (module M00020, partly present):
1) 3-Phospho-D-glycerate <=> 3-Phosphonooxypyruvate. Reaction R01513. No gene is listed for this step.
2) 3-Phosphonooxypyruvate <=> O-Phospho-L-serine. O-Phospho-L-serine + 2-Oxoglutarate <=> 3-Phosphonooxypyruvate + L-Glutamate (R04173, EC 2.6.1.52). Catalysed by phosphoserine aminotransferase: serC.
3) O-Phospho-L-serine <=> L-Serine. O-Phospho-L-serine + H2O <=> L-Serine + Orthophosphate (R00582, EC 3.1.3.3). Catalysed by phosphoserine phosphatase: serB (THMIRHAM_06770).

Polyamine biosynthesis, arginine => agmatine => putrescine => spermidine (module M00133, partly present):
1) L-Arginine <=> Agmatine. Reaction R00566. No gene is listed for this step.
2) Agmatine <=> Putrescine. Reaction R01157. No gene is listed for this step.
3) New starting compound: S-Adenosyl-L-methionine <=> S-Adenosylmethioninamine. S-Adenosyl-L-methionine + H+ <=> S-Adenosylmethioninamine + CO2 (R00178, EC 4.1.1.50). Catalysed by S-adenosylmethionine decarboxylase: speH (THMIRHAM_03270).
4) S-Adenosylmethioninamine + Putrescine <=> Spermidine. S-Adenosylmethioninamine + Putrescine <=> 5'-Methylthioadenosine + Spermidine (R01920, EC 2.5.1.16). Catalysed by spermidine synthase: speE (THMIRHAM_03280).

Glycogen degradation, glycogen => glucose-6P (module M00855, partly present):
1) Starch <=> D-Glucose 1-phosphate. Starch + Orthophosphate <=> Amylose + D-Glucose 1-phosphate (R02111, EC 2.4.1.1). Catalysed by glycogen phosphorylase: glgP (THMIRHAM_04730); 4-alpha-glucanotransferase: malQ (THMIRHAM_04700).
2) D-Glucose 1-phosphate <=> D-Glucose 6-phosphate (R08639, EC 5.4.2.2). Catalysed by phosphoglucomutase: pgm (THMIRHAM_20460); phosphomannomutase / phosphoglucomutase: xanA (THMIRHAM_05050).

Guanine ribonucleotide degradation, GMP => Urate (module M00959, partly present):
1) GMP <=> Guanosine. GMP + H2O <=> Guanosine + Orthophosphate (R01227, EC 3.1.3.5, 3.1.3.-). Catalysed by 5'/3'-nucleotidase: surE; GMP/IMP 5'-nucleotidase: THMIRHAM_18360.
2) Guanosine <=> Guanine. Guanosine + Orthophosphate <=> Guanine + alpha-D-Ribose 1-phosphate (R02147, EC 2.4.2.1). Catalysed by purine-nucleoside/S-methyl-5'-thioadenosine phosphorylase / adenosine deaminase: THMIRHAM_13300; purine/pyrimidine-nucleoside phosphorylase: THMIRHAM_15370.
3) Guanine <=> Xanthine. Reaction R01676. No gene is listed for this step.
4) Xanthine <=> Urate. Reaction R02103 or R02107. No gene is listed for this step.

GDP-DDmanHep biosynthesis, sedoheptulose-7P => GDP-DDmanHep (module M01028, partly present):
1) Sedoheptulose 7-phosphate <=> D-glycero-alpha-D-manno-Heptose 7-phosphate (R09769, EC 5.3.1.28). Catalysed by D-sedoheptulose 7-phosphate isomerase: gmhA.
2) D-glycero-alpha-D-manno-Heptose 7-phosphate <=> D-glycero-alpha-D-manno-Heptose 1,7-bisphosphate. Reaction R09770. No gene is listed for this step.
3) D-glycero-alpha-D-manno-Heptose 1,7-bisphosphate <=> D-glycero-alpha-D-manno-Heptose 1-phosphate. D-glycero-alpha-D-manno-Heptose 1,7-bisphosphate + H2O <=> D-glycero-alpha-D-manno-Heptose 1-phosphate + Orthophosphate (R09771, EC 3.1.3.83). Catalysed by D-glycero-D-manno-heptose 1,7-bisphosphate phosphatase: THMIRHAM_04180.
4) D-glycero-alpha-D-manno-Heptose 1-phosphate <=> GDP-D-glycero-alpha-D-manno-heptose. Reaction R09772. No gene is listed for this step.

GDP-Man biosynthesis, Man => GDP-Man (module M01015, partly present):
1) D-Mannose <=> D-Mannose 6-phosphate. Reaction R01326. No gene is listed for this step.
2) D-Mannose 6-phosphate <=> D-Mannose 1-phosphate (R01818, EC 5.4.2.8). Catalysed by phosphomannomutase / phosphoglucomutase: xanA.
3) D-Mannose 1-phosphate <=> GDP-mannose. GTP + D-Mannose 1-phosphate <=> Diphosphate + GDP-mannose (R00885, EC 2.7.7.13). Catalysed by mannose-1-phosphate guanylyltransferase: xanB (THMIRHAM_21170).

Further reactions:
- 3-Oxopropanoate <=> 3-Hydroxypropanoate. 3-Hydroxypropanoate + NADP+ <=> 3-Oxopropanoate + NADPH + H+ (R09289, EC 1.1.1.-). Catalysed by 3-hydroxy acid dehydrogenase / malonic semialdehyde reductase: THMIRHAM_14380.
- 4-Hydroxy-2-oxopentanoate <=> Pyruvate + Acetaldehyde. Acetaldehyde + Pyruvate <=> 4-Hydroxy-2-oxopentanoate (R00750, EC 4.1.3.39). Catalysed by 4-hydroxy 2-oxovalerate aldolase: THMIRHAM_17290.
- 2-Oxoglutarate <=> L-Glutamate. L-Glutamate + NADP+ + H2O <=> 2-Oxoglutarate + Ammonia + NADPH + H+ (R00248, EC 1.4.1.13, 1.4.1.4). Catalysed by glutamate dehydrogenase (NADP+): THMIRHAM_08660; glutamate synthase (NADPH) large chain: gltB (THMIRHAM_20200); glutamate synthase (NADPH) small chain: gltD (THMIRHAM_20210).
- 5'-Methylthioadenosine <=> 5-Methylthio-D-ribose. 5'-Methylthioadenosine + H2O <=> Adenine + 5-Methylthio-D-ribose (R01401, EC 3.2.2.9). Catalysed by adenosylhomocysteine nucleosidase: mtnN.
- 5'-Methylthioadenosine <=> S-Methyl-5-thio-D-ribose 1-phosphate. 5'-Methylthioadenosine + Orthophosphate <=> Adenine + S-Methyl-5-thio-D-ribose 1-phosphate (R01402, EC 2.4.2.28). Catalysed by purine-nucleoside/S-methyl-5'-thioadenosine phosphorylase / adenosine deaminase: THMIRHAM_13300.
- D-Fructose 6-phosphate <=> D-Fructose 1,6-bisphosphate. ATP + D-Fructose 6-phosphate <=> ADP + D-Fructose 1,6-bisphosphate (R00756, EC 2.7.1.11). Catalysed by ATP-dependent phosphofructokinase / diphosphate-dependent phosphofructokinase: pfp (THMIRHAM_14760).
- 5-Oxopentanoate <=> Glutarate. 5-Oxopentanoate + NAD+ + H2O <=> Glutarate + NADH + H+ (R02401, EC 1.2.1.20). Catalysed by succinate-semialdehyde dehydrogenase / glutarate-semialdehyde dehydrogenase: THMIRHAM_19460.
- D-Glycerate <=> 2-Phospho-D-glycerate. D-Glycerate + ATP <=> 2-Phospho-D-glycerate + ADP (R08572, EC 2.7.1.165). Catalysed by glycerate 2-kinase: glxK (THMIRHAM_02690).
- Uridine <=> alpha-D-Ribose 1-phosphate. Uridine + Orthophosphate <=> Uracil + alpha-D-Ribose 1-phosphate (R01876, EC 2.4.2.2). Catalysed by purine/pyrimidine-nucleoside phosphorylase: THMIRHAM_15370.
- 1,4-Dihydroxy-2-naphthoate + all-trans-Polyprenyl diphosphate <=> Demethylmenaquinol. all-trans-Polyprenyl diphosphate + 1,4-Dihydroxy-2-naphthoate <=> Demethylmenaquinol + Diphosphate + CO2 (R10757, EC 2.5.1.74). Catalysed by 1,4-dihydroxy-2-naphthoate polyprenyltransferase: menA (THMIRHAM_12500).
- Demethylmenaquinol <=> Menaquinol. Demethylmenaquinol + S-Adenosyl-L-methionine <=> Menaquinol + S-Adenosyl-L-homocysteine (R09736, EC 2.1.1.163). Catalysed by demethylmenaquinone methyltransferase / 2-methoxy-6-polyprenyl-1,4-benzoquinol methylase: ubiE.
- UDP-glucose <=> UDP-glucuronate. UDP-glucose + H2O + 2 NAD+ <=> UDP-glucuronate + 2 NADH + 2 H+ (R00286, EC 1.1.1.22). Catalysed by UDPglucose 6-dehydrogenase: THMIRHAM_05060.
- Coproporphyrin III <=> Fe-coproporphyrin III. Fe-coproporphyrin III + 2 H+ <=> Coproporphyrin III + Fe2+ (R11329, EC 4.99.1.9). Catalysed by protoporphyrin/coproporphyrin ferrochelatase: hemH2_1, hemH2_2.
- L-Leucine <=> 4-Methyl-2-oxopentanoate. L-Leucine + 2-Oxoglutarate <=> 4-Methyl-2-oxopentanoate + L-Glutamate (R01090, EC 2.6.1.42). Catalysed by branched-chain amino acid aminotransferase: ilvE.
- Oxaloacetate <=> L-Aspartate. L-Aspartate + 2-Oxoglutarate <=> Oxaloacetate + L-Glutamate (R00355, EC 2.6.1.1). Catalysed by aspartate aminotransferase: aatA (THMIRHAM_04930).
- Anthraniloyl-CoA <=> 2-Methylquinolin-4-ol. Anthraniloyl-CoA + 2 Malonyl-CoA <=> 2-Methylquinolin-4-ol + 3 CO2 + 3 CoA (R12049, EC 2.3.1.-). Catalysed by acyl carrier protein: acpP (THMIRHAM_08420), acpC (THMIRHAM_08740).
- Indoleglycerol phosphate <=> Indole. Indoleglycerol phosphate <=> Indole + D-Glyceraldehyde 3-phosphate (R02340, EC 4.2.1.20). Catalysed by tryptophan synthase alpha chain: trpA; tryptophan synthase beta chain: trpB_1, trpB_2.
- D-4'-Phosphopantothenate <=> (R)-4'-Phosphopantothenoyl-L-cysteine. CTP + D-4'-Phosphopantothenate + L-Cysteine <=> CMP + Diphosphate + (R)-4'-Phosphopantothenoyl-L-cysteine (R04231, EC 6.3.2.5). Catalysed by phosphopantothenoylcysteine decarboxylase / phosphopantothenate---cysteine ligase: coaBC (THMIRHAM_19700).
- (R)-4'-Phosphopantothenoyl-L-cysteine <=> Pantetheine 4'-phosphate. (R)-4'-Phosphopantothenoyl-L-cysteine <=> Pantetheine 4'-phosphate + CO2 (R03269, EC 4.1.1.36). Catalysed by phosphopantothenoylcysteine decarboxylase / phosphopantothenate---cysteine ligase: coaBC.
- Pantetheine 4'-phosphate <=> Dephospho-CoA. ATP + Pantetheine 4'-phosphate <=> Diphosphate + Dephospho-CoA (R03035, EC 2.7.7.3). Catalysed by pantetheine-phosphate adenylyltransferase: coaD (THMIRHAM_19940).
- Acetate <=> Acetyl-CoA. ATP + Acetate + CoA <=> AMP + Diphosphate + Acetyl-CoA (R00235, EC 6.2.1.1). Catalysed by acetyl-CoA synthetase: acsA (THMIRHAM_10640).
- 5,10-Methylenetetrahydrofolate <=> 5-Methyltetrahydrofolate. 5-Methyltetrahydrofolate + NAD+ <=> 5,10-Methylenetetrahydrofolate + NADH + H+ (R07168, EC 1.5.1.54). Catalysed by methylenetetrahydrofolate reductase (NADH): metF (THMIRHAM_18880).
- Thiamin monophosphate <=> Thiamine. Thiamin monophosphate + H2O <=> Thiamine + Orthophosphate (R02135, EC 3.1.3.100). Catalysed by ribosome biogenesis GTPase / thiamine phosphate phosphatase: rsgA (THMIRHAM_15890).
- UDP-N-acetyl-alpha-D-glucosamine <=> UDP-2-acetamido-2,6-dideoxy-beta-L-arabino-hexos-4-ulose. UDP-N-acetyl-alpha-D-glucosamine <=> UDP-2-acetamido-2,6-dideoxy-beta-L-arabino-hexos-4-ulose + H2O (R09697, EC 4.2.1.115). Catalysed by UDP-N-acetylglucosamine 4,6-dehydratase: pseB (THMIRHAM_04760).
- L-Threonine <=> 2-Oxobutanoate. L-Threonine <=> 2-Oxobutanoate + Ammonia (R00996, EC 4.3.1.19). Catalysed by threonine dehydratase: ilvA1 (THMIRHAM_14640).
- 7,8-Dihydroneopterin 3'-triphosphate <=> 6-Pyruvoyltetrahydropterin. 7,8-Dihydroneopterin 3'-triphosphate <=> 6-Pyruvoyltetrahydropterin + Triphosphate (R04286, EC 4.2.3.12). Catalysed by 6-pyruvoyltetrahydropterin/6-carboxytetrahydropterin synthase: THMIRHAM_09330.
- L-Serine <=> O-Acetyl-L-serine. L-Serine + Acetyl-CoA <=> O-Acetyl-L-serine + CoA (R00586, EC 2.3.1.30). Catalysed by serine O-acetyltransferase: cysE (THMIRHAM_16020).
- Ammonia <=> L-Glutamine. ATP + L-Glutamate + Ammonia <=> ADP + Orthophosphate + L-Glutamine (R00253, EC 6.3.1.2). Catalysed by glutamine synthetase: THMIRHAM_06200.
- Pseudaminic acid <=> CMP-pseudaminic acid. Pseudaminic acid + CTP <=> CMP-pseudaminic acid + Diphosphate (R09843, EC 2.7.7.81). Catalysed by pseudaminic acid cytidylyltransferase: rkpN (THMIRHAM_04780).
- L-Tyrosine <=> 3-(4-Hydroxyphenyl)pyruvate. L-Tyrosine + 2-Oxoglutarate <=> 3-(4-Hydroxyphenyl)pyruvate + L-Glutamate (R00734, EC 2.6.1.1, 2.6.1.9). Catalysed by aspartate aminotransferase: aatA; histidinol-phosphate aminotransferase: hisC2, hisC1.
- Dephospho-CoA <=> CoA. ATP + Dephospho-CoA <=> ADP + CoA (R00130, EC 2.7.1.24). Catalysed by dephospho-CoA kinase: coaE (THMIRHAM_16260).
- L-Serine <=> Pyruvate. L-Serine <=> Pyruvate + Ammonia (R00220, EC 4.3.1.17, 4.3.1.19). Catalysed by L-serine dehydratase: sdaA (THMIRHAM_19680); threonine dehydratase: ilvA1.
- 1D-myo-Inositol 3-phosphate <=> myo-Inositol. 1D-myo-Inositol 3-phosphate + H2O <=> myo-Inositol + Orthophosphate (R01187, EC 3.1.3.25). Catalysed by myo-inositol-1(or 4)-monophosphatase: THMIRHAM_05980, suhB (THMIRHAM_16040).
- (S)-Malate <=> Pyruvate + CO2. (S)-Malate + NADP+ <=> Pyruvate + CO2 + NADPH + H+ (R00216, EC 1.1.1.40). Catalysed by malate dehydrogenase (oxaloacetate-decarboxylating)(NADP+): THMIRHAM_20310.
- Sulfate <=> Adenylyl sulfate. ATP + Sulfate <=> Diphosphate + Adenylyl sulfate (R00529, EC 2.7.7.4). Catalysed by sulfate adenylyltransferase subunit 1: cysN (THMIRHAM_05440); sulfate adenylyltransferase subunit 2: cysD (THMIRHAM_05420).
- Adenylyl sulfate <=> 3'-Phosphoadenylyl sulfate. ATP + Adenylyl sulfate <=> ADP + 3'-Phosphoadenylyl sulfate (R00509, EC 2.7.1.25). Catalysed by adenylylsulfate kinase: cysC (THMIRHAM_05460).
- 1-Acyl-sn-glycerol 3-phosphate <=> Phosphatidate. Phosphatidate + CoA <=> 1-Acyl-sn-glycerol 3-phosphate + Acyl-CoA (R02241, EC 2.3.1.51). Catalysed by 1-acyl-sn-glycerol-3-phosphate acyltransferase: THMIRHAM_04190.
- (S)-1-Pyrroline-5-carboxylate <=> L-Proline. L-Proline + NAD+ <=> (S)-1-Pyrroline-5-carboxylate + NADH + H+ (R01248, EC 1.5.1.2). Catalysed by pyrroline-5-carboxylate reductase: proC.
- Chorismate <=> Prephenate (R01715, EC 5.4.99.5). Catalysed by chorismate mutase / prephenate dehydratase: pheA (THMIRHAM_11320).
- Prephenate <=> Phenylpyruvate. Prephenate <=> Phenylpyruvate + H2O + CO2 (R01373, EC 4.2.1.51). Catalysed by chorismate mutase / prephenate dehydratase: pheA.
- Phenylpyruvate <=> L-Phenylalanine. L-Phenylalanine + 2-Oxoglutarate <=> Phenylpyruvate + L-Glutamate (R00694, EC 2.6.1.1, 2.6.1.9). Catalysed by aspartate aminotransferase: aatA; histidinol-phosphate aminotransferase: hisC2, hisC1.
- Succinate semialdehyde <=> Succinate. Succinate semialdehyde + NAD+ + H2O <=> Succinate + NADH + H+ (R00713, EC 1.2.1.16). Catalysed by succinate-semialdehyde dehydrogenase / glutarate-semialdehyde dehydrogenase: THMIRHAM_19460.
- Succinate semialdehyde <=> Succinate. Succinate semialdehyde + NADP+ + H2O <=> Succinate + NADPH + H+ (R00714, EC 1.2.1.16, 1.2.1.79). Catalysed by succinate-semialdehyde dehydrogenase / glutarate-semialdehyde dehydrogenase: THMIRHAM_19460.
- alpha-D-Glucose 6-phosphate <=> D-Glucose 1-phosphate. D-Glucose 1-phosphate <=> alpha-D-Glucose 6-phosphate (R00959, EC 5.4.2.2). Catalysed by phosphoglucomutase: pgm; phosphomannomutase / phosphoglucomutase: xanA.
- L-Arogenate <=> L-Phenylalanine. L-Arogenate <=> L-Phenylalanine + H2O + CO2 (R00691, EC 4.2.1.51). Catalysed by chorismate mutase / prephenate dehydratase: pheA.
- L-Ornithine <=> Putrescine. L-Ornithine <=> Putrescine + CO2 (R00670, EC 4.1.1.17). Catalysed by ornithine decarboxylase: THMIRHAM_03290.
- Ubiquinone + NADH + H+ => Ubiquinol + NAD+. Ubiquinone + NADH + H+ + 4 H+ <=> Ubiquinol + NAD+ + 4 H+ (R11945, EC 7.1.1.2). Catalysed by NADH-quinone oxidoreductase subunit A: nuoA (THMIRHAM_15020); NADH-quinone oxidoreductase subunit B: nuoB1 (THMIRHAM_15010); NADH-quinone oxidoreductase subunit C: nuoC (THMIRHAM_15000); NADH-quinone oxidoreductase subunit D: nuoD (THMIRHAM_14990); NADH-quinone oxidoreductase subunit E: THMIRHAM_14980; NADH-quinone oxidoreductase subunit F: nuoF (THMIRHAM_14970); NADH-quinone oxidoreductase subunit G: nuoG (THMIRHAM_14960); NADH-quinone oxidoreductase subunit H: nuoH (THMIRHAM_14950); NADH-quinone oxidoreductase subunit I: nuoI (THMIRHAM_14940); NADH-quinone oxidoreductase subunit J: nuoJ (THMIRHAM_14930); NADH-quinone oxidoreductase subunit K: nuoK (THMIRHAM_14920); NADH-quinone oxidoreductase subunit L: nuoL (THMIRHAM_14910); NADH-quinone oxidoreductase subunit M: nuoM (THMIRHAM_14900); NADH-quinone oxidoreductase subunit N: nuoN (THMIRHAM_14890).
- D-Ribose 5-phosphate <=> 5-Phospho-alpha-D-ribose 1-diphosphate. ATP + D-Ribose 5-phosphate <=> AMP + 5-Phospho-alpha-D-ribose 1-diphosphate (R01049, EC 2.7.6.1). Catalysed by ribose-phosphate pyrophosphokinase: prs (THMIRHAM_04430).
- Thiosulfate <=> Sulfate. Thiosulfate + 5 H2O + 8 Ferricytochrome c <=> 2 Sulfate + 8 Ferrocytochrome c + 10 H+ (R10151). Catalysed by L-cysteine S-thiosulfotransferase: soxA (THMIRHAM_16150); L-cysteine S-thiosulfotransferase: THMIRHAM_16120; S-sulfosulfanyl-L-cysteine sulfohydrolase: soxB (THMIRHAM_14130); sulfane dehydrogenase subunit SoxC: soxC (THMIRHAM_01490); sulfur-oxidizing protein SoxY: soxY_1 (THMIRHAM_16130), soxY_2 (THMIRHAM_20260); sulfur-oxidizing protein SoxZ: THMIRHAM_16140, THMIRHAM_20250; S-disulfanyl-L-cysteine oxidoreductase SoxD: THMIRHAM_01500.
- Hydrogen sulfide <=> Sulfur. Hydrogen sulfide + 2 Ferricytochrome c <=> Sulfur + 2 Ferrocytochrome c + 2 H+ (R09499, EC 1.8.2.3). Catalysed by sulfide dehydrogenase [flavocytochrome c] flavoprotein chain: fccB-2_1 (THMIRHAM_15750), fccB-2_2 (THMIRHAM_19730), fccB-2_3 (THMIRHAM_19770); cytochrome subunit of sulfide dehydrogenase: THMIRHAM_15740.
- 2-Oxoadipate <=> Glutaryl-CoA. 2-Oxoadipate + CoA + NAD+ <=> Glutaryl-CoA + CO2 + NADH + H+ (R01933, EC 1.2.1.-). Catalysed by dihydrolipoyl dehydrogenase: THMIRHAM_07290, lpdA.
- Malonyl-[acyl-carrier protein] + Hexadecanoyl-[acp] <=> 3-Oxostearoyl-[acp]. Hexadecanoyl-[acp] + Malonyl-[acyl-carrier protein] <=> 3-Oxostearoyl-[acp] + Acyl-carrier protein + CO2 (R07762, EC 2.3.1.179, 2.3.1.41). Catalysed by 3-oxoacyl-[acyl-carrier-protein] synthase I: fabF_2, fabB; 3-oxoacyl-[acyl-carrier-protein] synthase II: fabF_1.
- 3-Oxostearoyl-[acp] <=> (3R)-3-Hydroxyoctadecanoyl-[acyl-carrier protein]. 3-Oxostearoyl-[acp] + NADPH + H+ <=> (3R)-3-Hydroxyoctadecanoyl-[acyl-carrier protein] + NADP+ (R07763, EC 1.1.1.100). Catalysed by 3-oxoacyl-[acyl-carrier protein] reductase: fabG_1, fabG_2.
- (3R)-3-Hydroxyoctadecanoyl-[acyl-carrier protein] <=> (2E)-Octadecenoyl-[acp]. (3R)-3-Hydroxyoctadecanoyl-[acyl-carrier protein] <=> (2E)-Octadecenoyl-[acp] + H2O (R07764, EC 2.3.1.-, 4.2.1.-). Catalysed by 3-hydroxyacyl-[acyl-carrier-protein] dehydratase: fabZ.
- (2E)-Octadecenoyl-[acp] <=> Octadecanoyl-[acyl-carrier protein]. (2E)-Octadecenoyl-[acp] + NADH + H+ <=> Octadecanoyl-[acyl-carrier protein] + NAD+ (R07765, EC 1.3.1.9). Catalysed by enoyl-[acyl-carrier protein] reductase I: fabI.
- CoA <=> Acyl-carrier protein. CoA + Apo-[acyl-carrier protein] <=> Adenosine 3',5'-bisphosphate + Acyl-carrier protein (R01625, EC 2.7.8.7). Catalysed by holo-[acyl-carrier protein] synthase: acpS (THMIRHAM_09460).
- L-Glutamate <=> L-Glutamine. L-Glutamine + H2O <=> L-Glutamate + Ammonia (R00256, EC 6.3.5.5). Catalysed by carbamoyl-phosphate synthase large subunit: carB; carbamoyl-phosphate synthase small subunit: carA.
- 2-Oxoglutarate <=> L-Glutamate. 2 L-Glutamate + NADP+ <=> L-Glutamine + 2-Oxoglutarate + NADPH + H+ (R00114, EC 1.4.1.13). Catalysed by glutamate synthase (NADPH) large chain: gltB; glutamate synthase (NADPH) small chain: gltD.
- (4R)-4-Hydroxy-2-oxoglutarate <=> L-erythro-4-Hydroxyglutamate. L-erythro-4-Hydroxyglutamate + 2-Oxoglutarate <=> (4R)-4-Hydroxy-2-oxoglutarate + L-Glutamate (R05052, EC 2.6.1.1). Catalysed by aspartate aminotransferase: aatA.
- (4R)-4-Hydroxy-2-oxoglutarate <=> L-erythro-4-Hydroxyglutamate. D-Aspartate + (4R)-4-Hydroxy-2-oxoglutarate <=> Oxaloacetate + L-erythro-4-Hydroxyglutamate (R05053, EC 2.6.1.21). Catalysed by D-alanine transaminase: THMIRHAM_06550.
- Glyoxylate <=> Glycolate. Glycolate + Acceptor <=> Glyoxylate + Reduced acceptor (R00476, EC 1.1.99.14). Catalysed by glycolate dehydrogenase FAD-linked subunit: THMIRHAM_00710; glycolate dehydrogenase FAD-binding subunit: glcE; glycolate dehydrogenase iron-sulfur subunit: glcF.
- L-Serine + Glyoxylate <=> Glycine + Hydroxypyruvate. L-Serine + Pyruvate <=> Hydroxypyruvate + L-Alanine (R00585, EC 2.6.1.51). Catalysed by alanine-glyoxylate transaminase / serine-glyoxylate transaminase / serine-pyruvate transaminase: agxT.
- Acetate <=> Acetyl adenylate. ATP + Acetate <=> Diphosphate + Acetyl adenylate (R00316, EC 6.2.1.1). Catalysed by acetyl-CoA synthetase: acsA.
- Acetyl adenylate <=> Acetyl-CoA. Acetyl adenylate + CoA <=> AMP + Acetyl-CoA (R00236, EC 6.2.1.1). Catalysed by acetyl-CoA synthetase: acsA.
- Pyruvate <=> Acetyl-CoA. Pyruvate + CoA + NAD+ <=> Acetyl-CoA + CO2 + NADH + H+ (R00209, EC 1.2.1.104). Catalysed by pyruvate dehydrogenase E1 component: aceE (THMIRHAM_13170); dihydrolipoyl dehydrogenase: THMIRHAM_07290, lpdA; pyruvate dehydrogenase E2 component (dihydrolipoyllysine-residue acetyltransferase): THMIRHAM_13160.
- Pyruvate <=> (R)-Lactate. (R)-Lactate + NAD+ <=> Pyruvate + NADH + H+ (R00704, EC 1.1.1.28). Catalysed by D-lactate dehydrogenase: ldhA (THMIRHAM_20340).
- Pyruvate <=> L-Cysteine. L-Cysteine + H2O <=> Hydrogen sulfide + Pyruvate + Ammonia (R00782, EC 4.4.1.13). Catalysed by cysteine-S-conjugate beta-lyase: patB.
- L-Cystine <=> Thiocysteine. L-Cystine + H2O <=> Pyruvate + Ammonia + Thiocysteine (R02408, EC 4.4.1.13). Catalysed by cysteine-S-conjugate beta-lyase: patB.
- L-Cysteate <=> 3-Sulfopyruvate. L-Cysteate + 2-Oxoglutarate <=> 3-Sulfopyruvate + L-Glutamate (R02433, EC 2.6.1.1). Catalysed by aspartate aminotransferase: aatA.
- Pyruvate <=> D-Alanine. D-Alanine + 2-Oxoglutarate <=> Pyruvate + D-Glutamate (R01148, EC 2.6.1.21). Catalysed by D-alanine transaminase: THMIRHAM_06550.
- D-Alanine <=> D-Alanyl-D-alanine. ATP + 2 D-Alanine <=> ADP + Orthophosphate + D-Alanyl-D-alanine (R01150, EC 6.3.2.4). Catalysed by D-alanine-D-alanine ligase: ddlB (THMIRHAM_16360).
- Pyruvate <=> D-Alanine. D-Amino acid + Pyruvate <=> 2-Oxo acid + D-Alanine (R01344, EC 2.6.1.21). Catalysed by D-alanine transaminase: THMIRHAM_06550.
- Pyruvate <=> Mercaptopyruvate. Mercaptopyruvate + Thioredoxin <=> Hydrogen sulfide + Pyruvate + Thioredoxin disulfide (R03105, EC 2.8.1.2). Catalysed by thiosulfate/3-mercaptopyruvate sulfurtransferase: THMIRHAM_06090.
- D-Cysteine <=> Pyruvate. D-Cysteine + H2O <=> Hydrogen sulfide + Ammonia + Pyruvate (R01874, EC 4.4.1.15). Catalysed by D-cysteine desulfhydrase: acdS (THMIRHAM_09620).
- 3-Sulfinylpyruvate <=> 3-Sulfino-L-alanine. 3-Sulfino-L-alanine + 2-Oxoglutarate <=> 3-Sulfinylpyruvate + L-Glutamate (R02619, EC 2.6.1.1). Catalysed by aspartate aminotransferase: aatA.
- Mercaptopyruvate <=> L-Cysteine. L-Cysteine + 2-Oxoglutarate <=> Mercaptopyruvate + Glutamate (R00896, EC 2.6.1.1). Catalysed by aspartate aminotransferase: aatA.
- Phosphoenolpyruvate <=> Pyruvate. Nucleoside triphosphate + Pyruvate <=> NDP + Phosphoenolpyruvate (R02320, EC 2.7.1.40). Catalysed by pyruvate kinase: THMIRHAM_02890.
- Oxaloacetate <=> L-Aspartate. L-Aspartate + H2O + Oxygen <=> Oxaloacetate + Ammonia + Hydrogen peroxide (R00357, EC 1.4.3.16). Catalysed by L-aspartate oxidase: nadB.
- 2-Oxoglutarate <=> Succinyl-CoA. 2-Oxoglutarate + CoA + NAD+ <=> Succinyl-CoA + CO2 + NADH + H+ (R08549, EC 1.2.1.105). Catalysed by dihydrolipoyl dehydrogenase: THMIRHAM_07290, lpdA.
- D-Phenylalanine <=> Phenylpyruvate. D-Phenylalanine + 2-Oxoglutarate <=> Phenylpyruvate + D-Glutamate (R01582, EC 2.6.1.21). Catalysed by D-alanine transaminase: THMIRHAM_06550.
- L-Phenylalanine <=> 2-Phenylacetamide. L-Phenylalanine + Oxygen <=> 2-Phenylacetamide + CO2 (R00698, EC 1.11.1.21). Catalysed by catalase-peroxidase: katG1 (THMIRHAM_15810).
- 4-Coumaryl alcohol <=> p-Hydroxyphenyl lignin (R04007, EC 1.11.1.21). Catalysed by catalase-peroxidase: katG1.
- Coniferyl alcohol <=> Guaiacyl lignin (R02596, EC 1.11.1.21). Catalysed by catalase-peroxidase: katG1.
- Sinapyl alcohol <=> Syringyl lignin (R03919, EC 1.11.1.21). Catalysed by catalase-peroxidase: katG1.
- Itaconate <=> Itaconyl-CoA. ATP + Itaconate + CoA <=> ADP + Orthophosphate + Itaconyl-CoA (R02404, EC 6.2.1.5). Catalysed by succinyl-CoA synthetase alpha subunit: sucD; succinyl-CoA synthetase beta subunit: sucC.
- D-Fructose 6-phosphate <=> D-Fructose 1,6-bisphosphate. Diphosphate + D-Fructose 6-phosphate <=> Orthophosphate + D-Fructose 1,6-bisphosphate (R00764, EC 2.7.1.90). Catalysed by ATP-dependent phosphofructokinase / diphosphate-dependent phosphofructokinase: pfp.
- GTP <=> Guanosine 3'-diphosphate 5'-triphosphate. ATP + GTP <=> AMP + Guanosine 3'-diphosphate 5'-triphosphate (R00429, EC 2.7.6.5). Catalysed by GTP pyrophosphokinase: relA (THMIRHAM_11610); GTP diphosphokinase / guanosine-3',5'-bis(diphosphate) 3'-diphosphatase: spoT (THMIRHAM_22060).
- Guanosine 3'-diphosphate 5'-triphosphate <=> Guanosine 3',5'-bis(diphosphate). Guanosine 3'-diphosphate 5'-triphosphate + H2O <=> Guanosine 3',5'-bis(diphosphate) + Orthophosphate (R03409, EC 3.6.1.11, 3.6.1.40). Catalysed by exopolyphosphatase / guanosine-5'-triphosphate,3'-diphosphate pyrophosphatase: ppx (THMIRHAM_19530).
- Guanosine 3',5'-bis(diphosphate) <=> GDP. Guanosine 3',5'-bis(diphosphate) + H2O <=> GDP + Diphosphate (R00336, EC 3.1.7.2). Catalysed by GTP diphosphokinase / guanosine-3',5'-bis(diphosphate) 3'-diphosphatase: spoT.
- GDP <=> GTP. GTP + Pyruvate <=> GDP + Phosphoenolpyruvate (R00430, EC 2.7.1.40). Catalysed by pyruvate kinase: THMIRHAM_02890.
- GTP <=> 3',5'-Cyclic GMP. GTP <=> 3',5'-Cyclic GMP + Diphosphate (R00434, EC 4.6.1.1). Catalysed by adenylate cyclase: THMIRHAM_12480.
- Xanthosine 5'-phosphate <=> Xanthosine. Xanthosine 5'-phosphate + H2O <=> Xanthosine + Orthophosphate (R02719, EC 3.1.3.5). Catalysed by 5'/3'-nucleotidase: surE.
- Xanthosine <=> Xanthine. Xanthosine + Orthophosphate <=> Xanthine + alpha-D-Ribose 1-phosphate (R02297, EC 2.4.2.1). Catalysed by purine/pyrimidine-nucleoside phosphorylase: THMIRHAM_15370.
- dGTP <=> dGMP. dGTP + H2O <=> dGMP + Diphosphate (R01855, EC 3.6.1.-). Catalysed by XTP/dITP diphosphohydrolase: rdgB (THMIRHAM_20790), THMIRHAM_21520.
- dGTP <=> Deoxyguanosine. dGTP + H2O <=> Deoxyguanosine + Triphosphate (R01856, EC 3.1.5.1). Catalysed by dGTPase: THMIRHAM_14300.
- Deoxyguanosine <=> dGMP. dGMP + H2O <=> Deoxyguanosine + Orthophosphate (R01968, EC 3.1.3.5). Catalysed by 5'/3'-nucleotidase: surE.
- Dihydrofolate <=> Folate. Dihydrofolate + NAD+ <=> Folate + NADH + H+ (R02235, EC 1.5.1.3). Catalysed by dihydrofolate reductase: THMIRHAM_16480.
- Folate <=> Tetrahydrofolate. Tetrahydrofolate + 2 NAD+ <=> Folate + 2 NADH + 2 H+ (R00937, EC 1.5.1.3). Catalysed by dihydrofolate reductase: THMIRHAM_16480.
- Tetrahydrofolate <=> 10-Formyltetrahydrofolate. 10-Formyltetrahydrofolate + H2O <=> Formate + Tetrahydrofolate (R00944, EC 3.5.1.10). Catalysed by formyltetrahydrofolate deformylase: purU1 (THMIRHAM_01220).
- Folinic acid <=> 5,10-Methenyltetrahydrofolate. ATP + Folinic acid + H+ <=> ADP + Orthophosphate + 5,10-Methenyltetrahydrofolate (R02301, EC 6.3.3.2). Catalysed by 5-formyltetrahydrofolate cyclo-ligase: ygfA (THMIRHAM_14260).
- Tetrahydrofolate <=> 10-Formyltetrahydrofolate. L-Methionyl-tRNA + 10-Formyltetrahydrofolate <=> Tetrahydrofolate + N-Formylmethionyl-tRNA (R03940, EC 2.1.2.9). Catalysed by methionyl-tRNA formyltransferase: fmt (THMIRHAM_02380).
- Tetrahydrofolate <=> 5,10-Methenyltetrahydrofolate. 5'-Phosphoribosylglycinamide + 5,10-Methenyltetrahydrofolate + H2O <=> 5'-Phosphoribosyl-N-formylglycinamide + Tetrahydrofolate (R04326, EC 2.1.2.2). Catalysed by phosphoribosylglycinamide formyltransferase 1: purN.
- Folate <=> Tetrahydrofolate. Tetrahydrofolate + 2 NADP+ <=> Folate + 2 NADPH + 2 H+ (R00940, EC 1.5.1.3). Catalysed by dihydrofolate reductase: THMIRHAM_16480.
- Dihydrofolate <=> Folate. Dihydrofolate + NADP+ <=> Folate + NADPH + H+ (R02236, EC 1.5.1.3). Catalysed by dihydrofolate reductase: THMIRHAM_16480.
- Thiosulfate <=> Sulfite. Thiosulfate + Cyanide ion <=> Sulfite + Thiocyanate (R01931, EC 2.8.1.1). Catalysed by thiosulfate/3-mercaptopyruvate sulfurtransferase: THMIRHAM_06090; thiosulfate sulfurtransferase: THMIRHAM_13670.
